MetaCyc:glycolysis IV in an organism or community that the file does not name
Subsystem of Model Exported from COBRA Toolbox (emilpaulitz/PCM), a genome-scale metabolic model of an organism or community that the file does not name. It holds 8 reactions and 26 genes.

1. 2-phospho-D-glycerate hydro-lyase (phosphoenolpyruvate-forming), EC 4.2.1.11
   2-Phosphoglycerate <-> H2O, water + Phosphoenolpyruvate  (chloroplast)
   Genes: LOC117904423 or lcl_NC_048447.1_prot_XP_034672904.1_1117

2. Pyr kinase, EC 2.7.1.40
   Adenosine 5-diphosphate + Phosphoenolpyruvate + H+, proton -> Adenosine 5-triphosphate + Pyruvate  (chloroplast)
   Genes: (At1g32440 and lcl_NC_048435.1_prot_XP_034685147.1_855) or (lcl_NC_048435.1_prot_XP_034685147.1_855 and lcl_NC_048446.1_prot_XP_034711889.1_1206)
   KEGG R00200

3. ATP:D-fructose-6-phosphate 1-phosphotransferase, EC 2.7.1.11
   Adenosine 5-triphosphate + H+, proton + D-Fructose 6-phosphate -> Adenosine 5-diphosphate + Fructose 1,6-bisphosphate  (chloroplast)
   Genes: LOC117919188 or LOC117925246 or LOC117929702 or LOC117933546

4. ATP:3-phospho-D-glycerate 1-phosphotransferase, EC 2.7.2.3
   Adenosine 5-triphosphate + 3-Phosphoglycerate <-> Adenosine 5-diphosphate + 3-Phospho-D-glyceroyl phosphate  (chloroplast)
   Genes: LOC117909066 or lcl_NC_048449.1_prot_XP_034678860.1_1794 or lcl_NC_048449.1_prot_XP_034678956.1_1792 or lcl_NC_048449.1_prot_XP_034678957.1_1793

5. D-glyceraldehyde-3-phosphate:NAD+ oxidoreductase (phosphorylating), EC 1.2.1.12, 1.2.1.59
   Nicotinamide adenine dinucleotide + Orthophosphate + Glyceraldehyde 3-phosphate <-> Nicotinamide adenine dinucleotide - reduced + H+, proton + 3-Phospho-D-glyceroyl phosphate  (chloroplast)
   Genes: LOC117909096 or lcl_NC_048449.1_prot_XP_034677839.1_1821

6. D-fructose-1,6-bisphosphate D-glyceraldehyde-3-phosphate-lyase (glycerone-phosphate-forming), EC 4.1.2.13
   Fructose 1,6-bisphosphate <-> 4 H+, proton + Dihydroxyacetone phosphate + Glyceraldehyde 3-phosphate  (chloroplast)
   Genes: LOC117911143 or LOC117912516 or LOC117918099 or lcl_NC_048431.1_prot_XP_034690518.1_628 or lcl_NC_048433.1_prot_XP_034681245.1_47 or lcl_NC_048434.1_prot_XP_034683009.1_1667 or lcl_NC_048434.1_prot_XP_034683010.1_1668

7. D-glyceraldehyde-3-phosphate aldose-ketose-isomerase, EC 5.3.1.1
   Glyceraldehyde 3-phosphate <-> Dihydroxyacetone phosphate  (chloroplast)
   Genes: LOC117911240 or lcl_NC_048433.1_prot_XP_034681427.1_159 or lcl_NC_048433.1_prot_XP_034681428.1_160

8. D-phosphoglycerate 2,3-phosphomutase, EC 5.4.2.11, 5.4.2.12
   2-Phosphoglycerate <-> 3-Phosphoglycerate  (chloroplast)
   Genes: LOC117905335